One subsystem of Path2Models BMID000000140804, a genome-scale metabolic model of Jonesia denitrificans (strain ATCC 14870 / DSM 20603 / CIP 55134): 24 reactions and 22 genes.
The model assigns no subsystems; reactions are grouped by the KEGG pathway of their KEGG reaction, so a group may be only a fragment of its pathway. Arrows are two-way because the pipeline did not curate directions.

- (6R)-5,10-methylenetetrahydrofolate + dUMP ⇌ dTMP + dihydrofolate(2-) in the intracellular. 5,10-Methylenetetrahydrofolate:dUMP C-methyltransferase (EC 2.1.1.45), encoded by Jden_1030 or MetaCyc_GH77_1061_MONOMER.
- H(+) + NADH(2-) + dihydrofolate(2-) ⇌ (6S)-5,6,7,8-tetrahydrofolate + NAD(+) in the intracellular. 5,6,7,8-tetrahydrofolate:NAD+ oxidoreductase (EC 1.5.1.3), encoded by Jden_1031.
- H(+) + NADH(2-) + folate ⇌ dihydrofolate(2-) + NAD(+) in the intracellular. dihydrofolate:NAD+ oxidoreductase (EC 1.5.1.3), encoded by Jden_1031.
- H(+) + dihydrofolate(2-) + NADPH ⇌ NADP(+) + (6S)-5,6,7,8-tetrahydrofolate in the intracellular. 5,6,7,8-tetrahydrofolate:NADP+ oxidoreductase (EC 1.5.1.3), encoded by Jden_1031 or MetaCyc_GH77_1062_MONOMER.
- H(+) + NADPH + folate ⇌ dihydrofolate(2-) + NADP(+) in the intracellular. dihydrofolate:NADP+ oxidoreductase (EC 1.5.1.3), encoded by Jden_1031.
- H(+) + (6R)-5,10-methylenetetrahydrofolate + NADPH ⇌ 5-methyltetrahydrofolate(2-) + NADP(+) in the intracellular. 5-methyltetrahydrofolate:NADP+ oxidoreductase (EC 1.5.1.20, 1.7.99.5), encoded by Jden_0190.
- L-methionine zwitterion + (6S)-5,6,7,8-tetrahydrofolate ⇌ homocysteine zwitterion + 5-methyltetrahydrofolate(2-) in the intracellular. 5-Methyltetrahydrofolate:L-homocysteine S-methyltransferase (EC 2.1.1.13, 2.1.1.14), encoded by Jden_1418 or Jden_0189 or Jden_0200 or MetaCyc_GH77_204_MONOMER or MetaCyc_GH77_1462_MONOMER.
- H(+) + NADH(2-) + (6R)-5,10-methylenetetrahydrofolate ⇌ 5-methyltetrahydrofolate(2-) + NAD(+) in the intracellular. 5-methyltetrahydrofolate:NAD+ oxidoreductase (EC 1.5.1.20), encoded by Jden_0190 or MetaCyc_GH77_194_MONOMER.
- 2 H(+) + 2 reduced ferredoxin + (6R)-5,10-methylenetetrahydrofolate ⇌ 2 oxidized ferredoxin + 5-methyltetrahydrofolate(2-) in the intracellular. 5-methyltetrahydrofolate:ferredoxin oxidoreductase (EC 1.5.7.1), encoded by Jden_0190.
- H(+) + 5-methyltetrahydrofolate(2-) + dimethyl sulfide ⇌ trimethylsulfonium + (6S)-5,6,7,8-tetrahydrofolate in the intracellular. Trimethylsulfonium:tetrahydrofolate N-methyltransferase (EC 2.1.1.19), no gene assigned.
- H(+) + N(2)-formyl-N(1)-(5-phospho-D-ribosyl)glycinamide(2-) + (6S)-5,6,7,8-tetrahydrofolate ⇌ 10-formyltetrahydrofolate(2-) + N(1)-(5-phospho-D-ribosyl)glycinamide(1-) in the intracellular. 10-Formyltetrahydrofolate:5'-phosphoribosylglycinamide formyltransferase (EC 2.1.2.2), encoded by Jden_0677 or Jden_0678 or MetaCyc_GH77_699_MONOMER.
- 10-formyltetrahydrofolate(2-) + 5-amino-1-(5-phospho-D-ribosyl)imidazole-4-carboxamide(2-) ⇌ 5-formamido-1-(5-phospho-D-ribosyl)imidazole-4-carboxamide(2-) + (6S)-5,6,7,8-tetrahydrofolate in the intracellular. 10-Formyltetrahydrofolate:5'-phosphoribosyl-5-amino-4-imidazolecarboxamide formyltransferase (EC 2.1.2.3), encoded by Jden_0678 or Jden_0677 or MetaCyc_GH77_700_MONOMER.
- (6R)-5,10-methylenetetrahydrofolate + H2O + glycine ⇌ L-serine + (6S)-5,6,7,8-tetrahydrofolate in the intracellular. 5,10-Methylenetetrahydrofolate:glycine hydroxymethyltransferase (EC 2.1.2.1), encoded by Jden_0694 or MetaCyc_GH77_716_MONOMER.
- H2O + 10-formyltetrahydrofolate(2-) ⇌ H(+) + formate + (6S)-5,6,7,8-tetrahydrofolate in the intracellular. 10-Formyltetrahydrofolate amidohydrolase (EC 3.5.1.10), encoded by Jden_0690 or MetaCyc_GH77_712_MONOMER.
- ATP + formate + (6S)-5,6,7,8-tetrahydrofolate ⇌ 10-formyltetrahydrofolate(2-) + ADP + phosphate in the intracellular. Formate:tetrahydrofolate ligase (ADP-forming) (EC 3.5.4.9, 6.3.4.3), encoded by Jden_0677 or Jden_0678 or MetaCyc_GH77_717_MONOMER.
- H2O + (6R)-5,10-methenyltetrahydrofolate ⇌ H(+) + 10-formyltetrahydrofolate(2-) in the intracellular. 5,10-Methenyltetrahydrofolate 5-hydrolase (decyclizing) (EC 3.5.4.9, 6.3.4.3), encoded by Jden_0695 or MetaCyc_GH77_717_MONOMER.
- (6S)-5,6,7,8-tetrahydrofolate + N-formylmethionyl-tRNA(fMet) ⇌ 10-formyltetrahydrofolate(2-) + Met-tRNA(Met) in the intracellular. 10-Formyltetrahydrofolate:L-methionyl-tRNA N-formyltransferase (EC 2.1.2.9), encoded by Jden_1313.
- H2O + N(1)-(5-phospho-D-ribosyl)glycinamide(1-) + (6R)-5,10-methenyltetrahydrofolate ⇌ 2 H(+) + N(2)-formyl-N(1)-(5-phospho-D-ribosyl)glycinamide(2-) + (6S)-5,6,7,8-tetrahydrofolate in the intracellular. R04326 (EC 2.1.2.2), encoded by Jden_0677.
- 2 H(+) + 2 NADH(2-) + folate ⇌ (6S)-5,6,7,8-tetrahydrofolate + 2 NAD(+) in the intracellular. 5,6,7,8-tetrahydrofolate:NAD+ oxidoreductase (EC 1.5.1.3), encoded by Jden_1031.
- (6R)-5,10-methylenetetrahydrofolate + NAD(+) ⇌ NADH(2-) + (6R)-5,10-methenyltetrahydrofolate in the intracellular. 5,10-methylenetetrahydrofolate:NAD+ oxidoreductase (EC 1.5.1.15, 1.5.1.5), encoded by Jden_0695 or MetaCyc_GH77_717_MONOMER.
- (6R)-5,10-methylenetetrahydrofolate + NADP(+) ⇌ (6R)-5,10-methenyltetrahydrofolate + NADPH in the intracellular. 5,10-methylenetetrahydrofolate:NADP+ oxidoreductase (EC 1.5.1.5), encoded by Jden_0695 or MetaCyc_GH77_717_MONOMER.
- 2 H(+) + 2 NADPH + folate ⇌ 2 NADP(+) + (6S)-5,6,7,8-tetrahydrofolate in the intracellular. 5,6,7,8-tetrahydrofolate:NADP+ oxidoreductase (EC 1.5.1.3), encoded by Jden_1031.
- D-alanine zwitterion + (6R)-5,10-methylenetetrahydrofolate + H2O ⇌ 2-methylserine zwitterion + (6S)-5,6,7,8-tetrahydrofolate in the intracellular. 5,10-Methylenetetrahydrofolate:D-alanine 2-hydroxymethyltransferase (EC 2.1.2.7), encoded by Jden_0694.
- NH4(+) + dihydrolipoylprotein + (6R)-5,10-methylenetetrahydrofolate ⇌ (6S)-5,6,7,8-tetrahydrofolate + S(8)-aminomethyldihydrolipoylprotein in the intracellular. S-aminomethyldihydrolipoylprotein:(6S)-tetrahydrofolate aminomethyltransferase (ammonia-forming) (EC 2.1.2.10), encoded by Jden_0694.

Genes: Jden_0677, Jden_0678, MetaCyc_GH77_699_MONOMER, MetaCyc_GH77_700_MONOMER, Jden_1030, MetaCyc_GH77_1061_MONOMER, Jden_0694, MetaCyc_GH77_716_MONOMER, Jden_1418, Jden_0189, Jden_0200, MetaCyc_GH77_204_MONOMER, MetaCyc_GH77_1462_MONOMER, Jden_0690, MetaCyc_GH77_712_MONOMER, Jden_1031, MetaCyc_GH77_1062_MONOMER, Jden_0190, MetaCyc_GH77_194_MONOMER, Jden_0695, MetaCyc_GH77_717_MONOMER, Jden_1313

Subsystem: One carbon pool by folate